Nucleotide interconversion in Pseudomonas aeruginosa B136 33
Subsystem of AGORA2 Pseudomonas aeruginosa B136 33, a genome-scale metabolic model of Pseudomonas aeruginosa B136 33, version 2.01. It holds 70 reactions and 59 genes.
Reactions are grouped by the subsystem they have in other AGORA2 strains.

reaction | equation | compartment | EC | gene rule | PMID
Adenylate Kinase | AMP + ATP ⇌ 2 ADP | cytoplasm | 2.7.4.3 | 1280938.3.1301_17.peg | -
Adentylate Kinase (GTP) | AMP + GTP ⇌ ADP + GDP | cytoplasm | 2.7.4.10, 2.7.4.4 | 1280938.3.1301_17.peg | -
Adenylate Cyclase | ATP → 3,5-cyclic AMP(1-) + Diphosphate | cytoplasm | 4.6.1.1 | G655_RS27530 or WP_019485235.1 or G655_RS27855 or G655_RS08785 or WP_003136034.1 or WP_015502956.1 or WP_015503836.1 or G655_RS06160 or G655_RS27530 or WP_019485235.1 or WP_015503836.1 or G655_RS06160 or G655_RS27855 or G655_RS08785 or WP_003136034.1 or WP_015502956.1 | -
3, 5-Cyclic-Nucleotide Phosphodiesterase | 3,5-cyclic AMP(1-) + H2O → AMP + H+ | cytoplasm | 3.1.4.17, 3.1.4.53 | G655_RS26305 | -
Adenosine Kinase | Adenosine + ATP → ADP + AMP + H+ | cytoplasm | 2.7.1.20, 2.7.1.74 | G655_RS23380 or WP_003094654.1 | -
ADPribose Diphosphatase | ADPribose + H2O → AMP + 2 H+ + alpha-D-Ribose 5-phosphate | cytoplasm | 3.6.1.13 | G655_RS26315 or G655_RS11115 | -
Adenylosuccinate Synthase | L-aspartate + GTP + IMP → N6-(1,2-Dicarboxyethyl)-AMP + GDP + 2 H+ + phosphate | cytoplasm | 6.3.4.4 | 1280938.3.5293.peg | -
AMP nucleosidase | AMP + H2O → Adenine + alpha-D-Ribose 5-phosphate | cytoplasm | 3.2.2.4 | G655_RS04860 or WP_003093138.1 | -
Purine-Nucleoside Phosphorylase (Adenosine) | Adenosine + phosphate ⇌ Adenine + alpha-D-Ribose 1-phosphate | cytoplasm | 2.4.2.1 | G655_RS01565 | -
Purine-Nucleoside Phosphorylase (Xanthosine) | phosphate + xanthosine ⇌ alpha-D-Ribose 1-phosphate + Xanthine | cytoplasm | 2.4.2.-, 2.4.2.1 | G655_RS01565 | -
Ap4A hydrolase | P(1),P(4)-bis(5-adenosyl) tetraphosphate(4-) + H2O → 2 ADP + 2 H+ | cytoplasm | 3.6.1.41 | G655_RS02980 | -
3, 5-Bisphosphate Nucleotidase | H2O + adenosine 3,5-bismonophosphate(4-) → AMP + phosphate | cytoplasm | 3.1.3.7, 3.1.3.97 | G655_RS27355 | -
3,5-Cyclic-nucleotide 5-nucleotidohydrolase | 3,5-Cyclic nucleotide + H2O ⇌ Nucleoside 5-phosphate | cytoplasm | - | G655_RS26305 | -
Cytidylate Kinase (CMP) | ATP + CMP ⇌ ADP + CDP | cytoplasm | 2.7.4.14, 2.7.4.25 | G655_RS09060 or WP_003091443.1 | -
adenylate kinase (CTP) | AMP + CTP ⇌ ADP + CDP | cytoplasm | - | 1280938.3.1301_17.peg | -
Nucleoside-Diphosphate Kinase (ATP:CDP) | ATP + CDP ⇌ ADP + CTP | cytoplasm | 2.7.4.6 | G655_RS05715 or WP_003092811.1 | -
dCTP deaminase | CTP + H2O + H+ → Ammonium + UTP | cytoplasm | 3.5.4.13 | WP_003092017.1 or G655_RS07355 | -
CTP Synthase (NH3) | ATP + Ammonium + UTP → ADP + CTP + 2 H+ + phosphate | cytoplasm | 6.3.4.2 | G655_RS06650 or G655_RS07220 or WP_003092065.1 | -
ribonucleoside-triphosphate reductase (CTP) | CTP + Reduced thioredoxin → dCTP + H2O + Oxidized thioredoxin | cytoplasm | 1.17.4.2 | G655_RS15535 | -
adenylate kinase (dCTP) | AMP + dCTP ⇌ ADP + dCDP | cytoplasm | - | 1280938.3.1301_17.peg | -
Cytidylate Kinase (dCMP) | ATP + dCMP ⇌ ADP + dCDP | cytoplasm | 2.7.4.13, 2.7.4.14, 2.7.4.25 | WP_003091443.1 or G655_RS09060 | -
Nucleoside-Diphosphate Kinase (ATP:dCDP) | ATP + dCDP ⇌ ADP + dCTP | cytoplasm | 2.7.4.6 | G655_RS05715 or WP_003092811.1 | -
dCTP deaminase | dCTP + H2O + H+ → dUTP + Ammonium | cytoplasm | 3.5.4.13 | WP_003092017.1 or G655_RS07355 | -
adenylate kinase (dUTP) | AMP + dUTP ⇌ ADP + dUDP | cytoplasm | - | 1280938.3.1301_17.peg | -
Nucleoside-Diphosphate Kinase (ATP:dUDP) | ATP + dUDP ⇌ ADP + dUTP | cytoplasm | 2.7.4.6 | G655_RS05715 or WP_003092811.1 | -
ATP:dUMP Phosphotransferase | ATP + dUMP ⇌ ADP + dUDP | cytoplasm | 3.2.1.18 | G655_RS28170 or G655_RS07900 or WP_003098317.1 | -
Nucleoside-Diphosphate Kinase (ATP:UDP) | ATP + UDP ⇌ ADP + UTP | cytoplasm | 2.7.4.6 | 1280938.3.1163_16.peg | -
ribonucleoside-triphosphate reductase (UTP) | Reduced thioredoxin + UTP → dUTP + H2O + Oxidized thioredoxin | cytoplasm | 1.17.4.2 | G655_RS15535 | -
Uridine triphosphate:AMP phosphotransferase | AMP + UTP ⇌ ADP + UDP | cytoplasm | 2.7.4.10 | 1280938.3.1301_17.peg | -
Ribonucleoside-Diphosphate Reductase (CDP) | CDP + Reduced thioredoxin → dCDP + H2O + Oxidized thioredoxin | cytoplasm | 1.17.4.1 | G655_RS19505 or G655_RS19500 | -
Deoxyadenosine Deaminase | 2-deoxyadenosine + H2O + H+ → Deoxyinosine + Ammonium | cytoplasm | 3.5.4.4 | G655_RS00755 or WP_003112641.1 | -
Deoxyguanylate Kinase (dGMP:ATP) | ATP + dGMP ⇌ ADP + dGDP | cytoplasm | 2.7.4.12, 2.7.4.13, 2.7.4.8 | G655_RS07900 or G655_RS28170 or WP_003098317.1 or G655_RS07900 or G655_RS28170 or WP_003098317.1 | -
adenylate kinase (dGTP) | AMP + dGTP ⇌ ADP + dGDP | cytoplasm | - | 1280938.3.1301_17.peg | -
Nucleoside-Diphosphate Kinase (ATP:dGDP) | ATP + dGDP ⇌ ADP + dGTP | cytoplasm | 2.7.4.6 | G655_RS05715 or WP_003092811.1 | -
Nucleoside triphosphate tripolyhydrolase | dGTP + H2O → Deoxyguanosine + triphosphate(5-) | cytoplasm | 3.1.5.1 | WP_003091265.1 | -
adenylate kinase (Inorganic triphosphate) | AMP + triphosphate(5-) ⇌ ADP + Diphosphate | cytoplasm | 2.7.4.3 | WP_003092485.1 or G655_RS06405 | -
Deoxyuridine Phosphorylase | Deoxyuridine + phosphate ⇌ 2-Deoxy-D-ribose 1-phosphate + uracil | cytoplasm | 2.4.2.1, 2.4.2.2, 2.4.2.3, 2.4.2.4 | G655_RS01565 | -
Guanosine ribohydrolase | Guanosine + H2O → Guanine + D-ribose | cytoplasm | 3.2.2.1 | G655_RS00725 | -
GTP 8,9-hydrolase (phosphate-forming) | GTP + 3 H2O ⇌ 2-Amino-5-formylamino-6-(5-phosphoribosylamino)pyrimidin-4(3H)-one + H+ + 2 phosphate | cytoplasm | - | WP_003083834.1 | -
IMP Dehydrogenase | H2O + IMP + NAD+ → H+ + NADH + Xanthosine 5-phosphate | cytoplasm | 1.1.1.205 | 1280938.3.1205_19.peg | -
GMP Synthase | ATP + L-glutamine + H2O + Xanthosine 5-phosphate → AMP + L-glutamate + GMP + 2 H+ + Diphosphate | cytoplasm | 6.3.5.2 | 1280938.3.1204_17.peg | -
Guanylate Kinase (GMP:ATP) | ATP + GMP ⇌ ADP + GDP | cytoplasm | 2.7.4.8 | G655_RS07900 or G655_RS28170 or WP_003098317.1 or G655_RS07900 or G655_RS28170 or WP_003098317.1 | -
guanylate kinase (GMPdATP) | dATP + GMP ⇌ dADP + GDP | cytoplasm | 2.7.4.8 | G655_RS07900 or G655_RS28170 or WP_003098317.1 | -
adenylate kinase (dATP) | AMP + dATP ⇌ ADP + dADP | cytoplasm | - | 1280938.3.1301_17.peg | -
Nucleoside-Diphosphate Kinase (ATP:dADP) | ATP + dADP ⇌ ADP + dATP | cytoplasm | 2.7.4.6 | G655_RS05715 or WP_003092811.1 | -
ATP:AMP Phosphotransferase Ec:2.7.4.11 | ATP + dAMP(2-) ⇌ ADP + dADP | cytoplasm | 2.7.4.11 | G655_RS06405 or WP_003092485.1 | -
Inosine hydrolase | H2O + Inosine → Hypoxanthine + D-ribose | cytoplasm | 3.2.2.8 | G655_RS00725 | -
hypoxanthine dehydrogenase | H2O + Hypoxanthine + NAD+ → H+ + NADH + Xanthine | cytoplasm | 1.17.1.4 | G655_RS15475 or G655_RS17650 or G655_RS17645 or G655_RS17645 | -
Nucleoside-Diphosphate Kinase (ATP:GDP) | ATP + GDP ⇌ ADP + GTP | cytoplasm | 2.7.4.6 | G655_RS05715 or WP_003092811.1 | -
Nucleoside-Diphosphate Kinase (ATP:DIDP) | ATP + dIDP ⇌ ADP + dITP(4-) | cytoplasm | 2.7.4.6 | WP_003092811.1 | -
ATP:nucleoside-phosphate phosphotransferase | ATP + Nucleoside phosphate ⇌ ADP + Nucleoside diphosphate | cytoplasm | - | G655_RS28170 or G655_RS07900 or WP_003098317.1 | -
3, 5-Cyclic-Nucleotide Phosphodiesterase | 3,5-cyclic GMP(1-) + H2O → GMP + H+ | cytoplasm | 3.1.4.17, 3.1.4.35 | G655_RS26305 | -
guanosine-3,5-bis(diphosphate) 3-diphosphatase | H2O + Guanosine 3,5-bis(diphosphate) → GDP + Diphosphate | cytoplasm | 3.1.7.2 | G655_RS28180 or WP_003096603.1 or G655_RS20725 | -
ATP:pseudouridine 5-phosphotransferase | ATP + Pseudouridine ⇌ ADP + H+ + Pseudouridine 5-phosphate | cytoplasm | - | G655_RS15870 | -
Ribonucleoside-Diphosphate Reductase (ADP) | ADP + Reduced thioredoxin → dADP + H2O + Oxidized thioredoxin | cytoplasm | 1.17.4.1 | G655_RS19505 or G655_RS19500 | -
Ribonucleoside-Diphosphate Reductase (GDP) | GDP + Reduced thioredoxin → dGDP + H2O + Oxidized thioredoxin | cytoplasm | 1.17.4.1 | G655_RS19505 or G655_RS19500 | -
Ribonucleoside-Diphosphate Reductase (UDP) | Reduced thioredoxin + UDP → dUDP + H2O + Oxidized thioredoxin | cytoplasm | 1.17.4.1 | G655_RS19505 or G655_RS19500 | -
ribonucleoside-triphosphate reductase (ATP) | ATP + Reduced thioredoxin → dATP + H2O + Oxidized thioredoxin | cytoplasm | 1.17.4.2 | G655_RS15535 | -
ribonucleoside-triphosphate reductase (GTP) | GTP + Reduced thioredoxin → dGTP + H2O + Oxidized thioredoxin | cytoplasm | 1.17.4.2 | G655_RS15535 | -
Sulfate Adenylyltransferase | ATP + H+ + sulfate → 5-adenylyl sulfate(2-) + Diphosphate | cytoplasm | 2.7.7.4 | 1280938.3.4659_9.peg or 1280938.3.4660_10.peg | -
Adenylyl-Sulfate Kinase | 5-adenylyl sulfate(2-) + ATP → ADP + H+ + Phosphoadenosine phosphosulfate | cytoplasm | 2.7.1.25 | 1280938.3.4659_9.peg | -
Thymidylate Synthase | dUMP + 5,10-Methylenetetrahydrofolate → 7,8-Dihydrofolate + dTMP | cytoplasm | 2.1.1.45 | 1280938.3.351_20.peg | -
DTMP Kinase | ATP + dTMP → ADP + dTDP | cytoplasm | 2.7.4.12, 2.7.4.13, 2.7.4.9 | G655_RS10040 or WP_003091125.1 | -
adenylate kinase (dTTP) | AMP + dTTP ⇌ ADP + dTDP | cytoplasm | - | 1280938.3.1301_17.peg | -
Nucleoside-Diphosphate Kinase (ATP:dTDP) | ATP + dTDP ⇌ ADP + dTTP | cytoplasm | 2.7.4.6 | G655_RS05715 or WP_003092811.1 | -
UMP Kinase | ATP + UMP ⇌ ADP + UDP | cytoplasm | 2.7.4.14, 2.7.4.22, 2.7.4.4 | G655_RS06405 or WP_003092485.1 or G655_RS28170 or G655_RS07900 or WP_003098317.1 | -
Guanosine Aminohydrolase | Guanosine + H2O + H+ ⇌ Ammonium + xanthosine | cytoplasm | 3.5.4.15 | G655_RS26795 or WP_003095888.1 | -
Xanthosine hydrolase | H2O + xanthosine → D-ribose + Xanthine | cytoplasm | 3.2.2.8 | G655_RS00725 | -
ITPcytidine 5-phosphotransferase | Cytidine + ITP(3-) → CMP + H+ + IDP(3-) | cytoplasm | 2.7.4.14 | WP_003091443.1 or G655_RS09060 | -
Nucleoside-Diphosphate Kinase (ATP:IDP) | ATP + IDP(3-) ⇌ ADP + ITP(3-) | cytoplasm | 2.7.4.6 | G655_RS05715 or WP_003092811.1 | -